A KEGG organism pathway
Organism: Bordetella trematum (Prokaryotes > Bacteria > Betaproteobacteria > Bordetella)
Derived from the reference map by orthology, which does not show that the pathway is active here.
Only part of this genome's gene assignments is listed here.

Reactions
* Sulfite => Hydrogen sulfide. Hydrogen sulfide + 3 NADP+ + 3 H2O <=> Sulfite + 3 NADPH + 3 H+ (R00858, EC 1.8.1.2). Catalysed by sulfite reductase (NADPH) flavoprotein alpha-component: cysJ (SAMEA390648704118); sulfite reductase (NADPH) hemoprotein beta-component: cysI (SAMEA390648701543).
* Thiosulfate => Tetrathionate. 2 Thiosulfate + 2 Ferricytochrome c <=> Tetrathionate + 2 Ferrocytochrome c (R00029, EC 1.8.2.2). Catalysed by thiosulfate dehydrogenase: SAMEA390648700115, SAMEA390648703346.
* Hydrogen sulfide => L-Cysteine. O-Acetyl-L-serine + Hydrogen sulfide <=> L-Cysteine + Acetate (R00897, EC 2.5.1.47). Catalysed by cysteine synthase: cysM_1 (SAMEA390648700999).

Name of this pathway: Sulfur cycle - Bordetella trematum
KEGG pathway btrm01320
Class: Pathway map

Modules complete in this genome
* Cysteine biosynthesis, serine => cysteine (M00021)
